One subsystem of 2676752.3 (emmamglass/bacterialvaginosis_interactions), a genome-scale metabolic model of Bifidobacteriaceae bacterium NR044: 10 reactions and 7 genes.
The model file names no subsystems; reactions are grouped by the subsystem or pathway that their identifiers have in BiGG, VMH, KEGG or MetaCyc, so a group may be only a fragment of its pathway.
Gene identifiers with a prefix, such as gva:HMPREF0424_1194, appear to be sequence matches in KEGG and can belong to other species.

1. CoA:apo-[acyl-carrier-protein] pantetheinephosphotransferase, EC 2.7.8.-, 2.7.8.7
   apo-ACP + CoA <-> Adenosine 3-5-bisphosphate + ACP  (cytosol)
   Genes: gva:HMPREF0424_1194

2. ATP:pantothenate 4'-phosphotransferase, EC 2.7.1.33, 2.7.1.34
   Pantetheine + ATP <-> Phosphopantetheine + ADP + H+  (cytosol)
   Genes: gva:HMPREF0424_1063

3. Pantetheine-Phosphate Adenylyltransferase, EC 2.7.7.3
   Phosphopantetheine + ATP -> Dephospho-CoA + PPi  (cytosol)
   Genes: gva:HMPREF0424_0332

4. Dephospho-Coa Kinase, EC 2.7.1.24
   ATP + Dephospho-CoA -> ADP + CoA + H+  (cytosol)
   Genes: gvh:HMPREF9231_0594 or gva:HMPREF0424_0605

5. ATP:pantothenate 4'-phosphotransferase, EC 2.7.1.33
   N-Pantothenoylcysteine + ATP <-> (R)-4'-Phosphopantothenoyl-L-cysteine + ADP + H+  (cytosol)
   Genes: gva:HMPREF0424_1063

6. Acetolactate Synthase, EC 2.2.1.6
   2 Pyruvate + H+ -> ALCTT + CO2  (cytosol)
   Genes: gva:HMPREF0424_1043

7. (R)-pantetheine amidohydrolase, EC 3.5.1.92
   H2O + Pantetheine <-> Cysteamine + PAN  (cytosol)

8. ATP:pantothenate 4'-phosphotransferase, EC 2.7.1.33
   PAN + ATP <-> 4-phosphopantothenate + ADP + H+  (cytosol)
   Genes: gva:HMPREF0424_1063

9. Pantothenate amidohydrolase, EC 3.5.1.22
   H2O + PAN <-> beta-Alanine + Pantoate  (cytosol)

10. (R)-Pantoate:NADP+ 2-oxidoreductase, EC 1.1.1.169
   Pantoate + NADP <-> 2-Dehydropantoate + NADPH + H+  (cytosol)
   Genes: gva:HMPREF0424_1333

Genes: gva:HMPREF0424_1333, gva:HMPREF0424_0332, gvh:HMPREF9231_0594, gva:HMPREF0424_0605, gva:HMPREF0424_1194, gva:HMPREF0424_1063, gva:HMPREF0424_1043

Subsystem: Pantothenate and CoA biosynthesis